ecModel_batch (SysBioChalmers/EnzymeConstrained_humanModels): Oxidative phosphorylation
Organism: Homo sapiens
35 reactions and 99 genes.

1. (arm)
   H2O + PPi → pmet_HMR_3975  (endoplasmic reticulum)
   Genes: LHPP or PPA2 or PRUNE1 or PPA1

2. (No1)
   pmet_HMR_3975 [endoplasmic reticulum] + 4.9759e-06 prot_Q9H008 [extracellular] → H+ [endoplasmic reticulum] + 2 Pi [endoplasmic reticulum]
   Genes: LHPP

3. (No2)
   pmet_HMR_3975 [endoplasmic reticulum] + 4.9759e-06 prot_Q9H2U2 [extracellular] → H+ [endoplasmic reticulum] + 2 Pi [endoplasmic reticulum]
   Genes: PPA2

4. (No3)
   pmet_HMR_3975 [endoplasmic reticulum] + 4.9759e-06 prot_Q86TP1 [extracellular] → H+ [endoplasmic reticulum] + 2 Pi [endoplasmic reticulum]
   Genes: PRUNE1

5. (No4)
   pmet_HMR_3975 [endoplasmic reticulum] + 4.9759e-06 prot_Q15181 [extracellular] → H+ [endoplasmic reticulum] + 2 Pi [endoplasmic reticulum]
   Genes: PPA1

6. (arm)
   H2O + PPi → pmet_HMR_3977  (cytosol)
   Genes: LHPP or PPA2 or PRUNE1 or PPA1

7. (No1)
   4.9759e-06 prot_Q9H008 [extracellular] + pmet_HMR_3977 [cytosol] → H+ [cytosol] + 2 Pi [cytosol]
   Genes: LHPP

8. (No2)
   4.9759e-06 prot_Q9H2U2 [extracellular] + pmet_HMR_3977 [cytosol] → H+ [cytosol] + 2 Pi [cytosol]
   Genes: PPA2

9. (No3)
   4.9759e-06 prot_Q86TP1 [extracellular] + pmet_HMR_3977 [cytosol] → H+ [cytosol] + 2 Pi [cytosol]
   Genes: PRUNE1

10. (No4)
   4.9759e-06 prot_Q15181 [extracellular] + pmet_HMR_3977 [cytosol] → H+ [cytosol] + 2 Pi [cytosol]
   Genes: PPA1

11. (arm)
   H2O + PPi → pmet_HMR_3979  (peroxisome)
   Genes: LHPP or PPA2 or PRUNE1 or PPA1

12. (No1)
   4.9759e-06 prot_Q9H008 [extracellular] + pmet_HMR_3979 [peroxisome] → H+ [peroxisome] + 2 Pi [peroxisome]
   Genes: LHPP

13. (No2)
   4.9759e-06 prot_Q9H2U2 [extracellular] + pmet_HMR_3979 [peroxisome] → H+ [peroxisome] + 2 Pi [peroxisome]
   Genes: PPA2

14. (No3)
   4.9759e-06 prot_Q86TP1 [extracellular] + pmet_HMR_3979 [peroxisome] → H+ [peroxisome] + 2 Pi [peroxisome]
   Genes: PRUNE1

15. (No4)
   4.9759e-06 prot_Q15181 [extracellular] + pmet_HMR_3979 [peroxisome] → H+ [peroxisome] + 2 Pi [peroxisome]
   Genes: PPA1

16. (arm)
   FADH2 + ubiquinone → pmet_HMR_6911  (mitochondria)
   Genes: ETFB or ETFA or SDHC or ETFDH

17. (No1)
   pmet_HMR_6911 [mitochondria] + 3.4125e-06 prot_P38117 [extracellular] → FAD [mitochondria] + ubiquinol [mitochondria]
   Genes: ETFB

18. (No2)
   pmet_HMR_6911 [mitochondria] + 3.4125e-06 prot_P13804 [extracellular] → FAD [mitochondria] + ubiquinol [mitochondria]
   Genes: ETFA

19. (No3)
   3.4125e-06 prot_Q99643 [extracellular] + pmet_HMR_6911 [mitochondria] → FAD [mitochondria] + ubiquinol [mitochondria]
   Genes: SDHC

20. (No4)
   pmet_HMR_6911 [mitochondria] + 3.4125e-06 prot_Q16134 [extracellular] → FAD [mitochondria] + ubiquinol [mitochondria]
   Genes: ETFDH

21. (arm)
   H2O + PPi → pmet_HMR_6912  (mitochondria)
   Genes: LHPP or PPA2 or PRUNE1 or PPA1

22. (No1)
   4.9759e-06 prot_Q9H008 [extracellular] + pmet_HMR_6912 [mitochondria] → H+ [mitochondria] + 2 Pi [mitochondria]
   Genes: LHPP

23. (No2)
   4.9759e-06 prot_Q9H2U2 [extracellular] + pmet_HMR_6912 [mitochondria] → H+ [mitochondria] + 2 Pi [mitochondria]
   Genes: PPA2

24. (No3)
   4.9759e-06 prot_Q86TP1 [extracellular] + pmet_HMR_6912 [mitochondria] → H+ [mitochondria] + 2 Pi [mitochondria]
   Genes: PRUNE1

25. (No4)
   4.9759e-06 prot_Q15181 [extracellular] + pmet_HMR_6912 [mitochondria] → H+ [mitochondria] + 2 Pi [mitochondria]
   Genes: PPA1

26. (No1)
   ADP [mitochondria] + Pi [mitochondria] + 3 H+ [inner mitochondria] + 1.634e-05 prot_O75947 [extracellular] + 1.634e-05 prot_O75964 [extracellular] + 1.634e-05 prot_P00846 [extracellular] + 1.634e-05 prot_P03928 [extracellular] + 1.634e-05 prot_P05496 [extracellular] + 1.634e-05 prot_P06576 [extracellular] + 1.634e-05 prot_P18859 [extracellular] + 1.634e-05 prot_P24539 [extracellular] + 1.634e-05 prot_P25705 [extracellular] + 1.634e-05 prot_P30049 [extracellular] + 1.634e-05 prot_P36542 [extracellular] + 1.634e-05 prot_P48047 [extracellular] + 1.634e-05 prot_P48201 [extracellular] + 1.634e-05 prot_P56134 [extracellular] + 1.634e-05 prot_P56378 [extracellular] + 1.634e-05 prot_P56381 [extracellular] + 1.634e-05 prot_P56385 [extracellular] + 1.634e-05 prot_Q06055 [extracellular] + 1.634e-05 prot_Q96IX5 [extracellular] → ATP [mitochondria] + 2 H+ [mitochondria] + H2O [mitochondria]
   Genes: ATP5F1D and ATP5F1B and ATP5PB and ATP5F1E and ATP5MC2 and ATP5F1A and ATP5MC3 and ATP5PF and ATP5MJ and ATP5MC1 and ATP5F1C and ATP5MG and ATP5PD and ATP5ME and ATP5MK and MT-ATP6 and MT-ATP8 and ATP5MF and ATP5PO

27. (No1)
   5 H+ [mitochondria] + NADH [mitochondria] + ubiquinone [mitochondria] + 0.00010288 prot_O00217 [extracellular] + 0.00010288 prot_O00483 [extracellular] + 0.00010288 prot_O14561 [extracellular] + 0.00010288 prot_O15239 [extracellular] + 0.00010288 prot_O43181 [extracellular] + 0.00010288 prot_O43674 [extracellular] + 0.00010288 prot_O43676 [extracellular] + 0.00010288 prot_O43677 [extracellular] + 0.00010288 prot_O43678 [extracellular] + 0.00010288 prot_O43920 [extracellular] + 0.00010288 prot_O75251 [extracellular] + 0.00010288 prot_O75306 [extracellular] + 0.00010288 prot_O75380 [extracellular] + 0.00010288 prot_O75438 [extracellular] + 0.00010288 prot_O75489 [extracellular] + 0.00010288 prot_O95139 [extracellular] + 0.00010288 prot_O95167 [extracellular] + 0.00010288 prot_O95168 [extracellular] + 0.00010288 prot_O95169 [extracellular] + 0.00010288 prot_O95178 [extracellular] + 0.00010288 prot_O95298 [extracellular] + 0.00010288 prot_O95299 [extracellular] + 0.00010288 prot_O96000 [extracellular] + 0.00010288 prot_P03886 [extracellular] + 0.00010288 prot_P03891 [extracellular] + 0.00010288 prot_P03897 [extracellular] + 0.00010288 prot_P03901 [extracellular] + 0.00010288 prot_P03905 [extracellular] + 0.00010288 prot_P03915 [extracellular] + 0.00010288 prot_P03923 [extracellular] + 0.00010288 prot_P17568 [extracellular] + 0.00010288 prot_P19404 [extracellular] + 0.00010288 prot_P28331 [extracellular] + 0.00010288 prot_P49821 [extracellular] + 0.00010288 prot_P51970 [extracellular] + 0.00010288 prot_P56181 [extracellular] + 0.00010288 prot_P56556 [extracellular] + 0.00010288 prot_Q16718 [extracellular] + 0.00010288 prot_Q16795 [extracellular] + 0.00010288 prot_Q86Y39 [extracellular] + 0.00010288 prot_Q9NX14 [extracellular] + 0.00010288 prot_Q9P0J0 [extracellular] + 0.00010288 prot_Q9UI09 [extracellular] + 0.00010288 prot_Q9Y6M9 [extracellular] → NAD+ [mitochondria] + ubiquinol [mitochondria] + 4 H+ [inner mitochondria]
   Genes: NDUFAB1 and NDUFS1 and NDUFB4 and NDUFB2 and NDUFB7 and NDUFC1 and NDUFS8 and NDUFS7 and NDUFB3 and NDUFA8 and NDUFA1 and NDUFA5 and NDUFA10 and NDUFA2 and NDUFB5 and NDUFA9 and NDUFB10 and NDUFS6 and NDUFB11 and NDUFB9 and NDUFC2 and NDUFS2 and NDUFV3 and NDUFS4 and NDUFB6 and NDUFB8 and NDUFV1 and NDUFS5 and NDUFA3 and NDUFA11 and NDUFV2 and NDUFB1 and NDUFA12 and NDUFA6 and NDUFA13 and COXFA4 and MT-ND6 and MT-ND2 and MT-ND5 and MT-ND3 and MT-ND4 and MT-ND1 and MT-ND4L and NDUFS3

28. (reversible) (arm)
   FAD + ubiquinol → pmet_HMR_6911_REV  (mitochondria)
   Genes: ETFB or ETFA or SDHC or ETFDH

29. (reversible) (No1)
   3.4125e-06 prot_P38117 [extracellular] + pmet_HMR_6911_REV [mitochondria] → FADH2 [mitochondria] + ubiquinone [mitochondria]
   Genes: ETFB

30. (reversible) (No2)
   3.4125e-06 prot_P13804 [extracellular] + pmet_HMR_6911_REV [mitochondria] → FADH2 [mitochondria] + ubiquinone [mitochondria]
   Genes: ETFA

31. (reversible) (No3)
   3.4125e-06 prot_Q99643 [extracellular] + pmet_HMR_6911_REV [mitochondria] → FADH2 [mitochondria] + ubiquinone [mitochondria]
   Genes: SDHC

32. (reversible) (No4)
   3.4125e-06 prot_Q16134 [extracellular] + pmet_HMR_6911_REV [mitochondria] → FADH2 [mitochondria] + ubiquinone [mitochondria]
   Genes: ETFDH

33. (No1)
   4 ferrocytochrome C [mitochondria] + 8 H+ [mitochondria] + O2 [mitochondria] + 9.2593e-05 prot_P00395 [extracellular] + 9.2593e-05 prot_P00403 [extracellular] + 9.2593e-05 prot_P00414 [extracellular] + 9.2593e-05 prot_P09669 [extracellular] + 9.2593e-05 prot_P10176 [extracellular] + 9.2593e-05 prot_P10606 [extracellular] + 9.2593e-05 prot_P12074 [extracellular] + 9.2593e-05 prot_P13073 [extracellular] + 9.2593e-05 prot_P14854 [extracellular] + 9.2593e-05 prot_P15954 [extracellular] + 9.2593e-05 prot_P20674 [extracellular] + 9.2593e-05 prot_P24310 [extracellular] + 9.2593e-05 prot_P24311 [extracellular] + 9.2593e-05 prot_Q02221 [extracellular] + 9.2593e-05 prot_Q6YFQ2 [extracellular] + 9.2593e-05 prot_Q7Z4L0 [extracellular] + 9.2593e-05 prot_Q8TF08 [extracellular] + 9.2593e-05 prot_Q96KJ9 [extracellular] → 4 ferricytochrome C [mitochondria] + 2 H2O [mitochondria] + 4 H+ [inner mitochondria]
   Genes: COX6A1 and COX6B1 and COX7C and COX4I2 and COX4I1 and COX7B and COX5B and COX6A2 and COX6B2 and COX7A1 and COX6C and COX7B2 and COX8A and COX5A and COX8C and MT-CO2 and MT-CO1 and MT-CO3

34. (No1)
   2 ferricytochrome C [mitochondria] + 2 H+ [mitochondria] + ubiquinol [mitochondria] + 1.9841e-06 prot_O14949 [extracellular] + 1.9841e-06 prot_O14957 [extracellular] + 1.9841e-06 prot_P00156 [extracellular] + 1.9841e-06 prot_P07919 [extracellular] + 1.9841e-06 prot_P08574 [extracellular] + 1.9841e-06 prot_P14927 [extracellular] + 1.9841e-06 prot_P22695 [extracellular] + 1.9841e-06 prot_P31930 [extracellular] + 1.9841e-06 prot_P47985 [extracellular] + 1.9841e-06 prot_Q9UDW1 [extracellular] → 2 ferrocytochrome C [mitochondria] + ubiquinone [mitochondria] + 4 H+ [inner mitochondria]
   Genes: UQCRC1 and UQCR11 and UQCRC2 and UQCRB and UQCRQ and UQCRFS1 and UQCRH and CYC1 and UQCR10 and MT-CYB

35. CYOOm3i (No1)
   4 ferrocytochrome C [mitochondria] + 7.92 H+ [mitochondria] + O2 [mitochondria] + 9.2593e-05 prot_P00395 [extracellular] + 9.2593e-05 prot_P00403 [extracellular] + 9.2593e-05 prot_P00414 [extracellular] + 9.2593e-05 prot_P09669 [extracellular] + 9.2593e-05 prot_P10176 [extracellular] + 9.2593e-05 prot_P10606 [extracellular] + 9.2593e-05 prot_P12074 [extracellular] + 9.2593e-05 prot_P13073 [extracellular] + 9.2593e-05 prot_P14854 [extracellular] + 9.2593e-05 prot_P15954 [extracellular] + 9.2593e-05 prot_P20674 [extracellular] + 9.2593e-05 prot_P24310 [extracellular] + 9.2593e-05 prot_P24311 [extracellular] + 9.2593e-05 prot_Q02221 [extracellular] + 9.2593e-05 prot_Q6YFQ2 [extracellular] + 9.2593e-05 prot_Q7Z4L0 [extracellular] + 9.2593e-05 prot_Q8TF08 [extracellular] + 9.2593e-05 prot_Q96KJ9 [extracellular] → 4 ferricytochrome C [mitochondria] + 1.96 H2O [mitochondria] + 0.02 O2- [mitochondria] + 4 H+ [inner mitochondria]
   Genes: COX6A1 and COX6B1 and COX7C and COX4I2 and COX4I1 and COX7B and COX5B and COX6A2 and COX6B2 and COX7A1 and COX6C and COX7B2 and COX8A and COX5A and COX8C and MT-CO2 and MT-CO1 and MT-CO3